# De Novo Triacylglycerol Biosynthesis TG(21:0/i-14:0/i-15:0) (SMP0035741, PW036643)

Organism: Homo sapiens
Category: Metabolite Pathway / Metabolic

## Description
A triglyceride (TG, triacylglycerol, TAG, or triacylglyceride) is an ester derived from glycerol and three fatty acids. Triglycerides are the main constituents of body fat in humans and other animals, as well as vegetable fat. They are also present in the blood to enable the bidirectional transference of adipose fat and blood glucose from the liver, and are a major component of human skin oils. (Wikipedia) De novo biosynthesis of triglycerides is also known as the phosphatidic acid pathway, and it is mainly associated with the liver and adipose tissue. All membrane-localized enzymes are coloured dark green in the image. First, dihydroxyacetone phosphate (or glycerone phosphate) from glycolysis is used by the cytosolic enzyme glycerol-3-phosphate dehydrogenase [NAD(+)] to synthesize sn-glycerol 3-phosphate. Second, the mitochondrial outer membrane enzyme glycerol-3-phosphate acyltransferase esterifies an acyl-group to the sn-1 position of sn-glycerol 3-phosphate to form 1-acyl-sn-glycerol 3-phosphate (lysophosphatidic acid or LPA). The next three steps are localized to the endoplasmic reticulum membrane. The enzyme 1-acyl-sn-glycerol-3-phosphate acyltransferase converts LPA into phosphatidic acid (1,2-diacyl-sn-glycerol 3-phosphate) by esterifying an acyl-group to the sn-2 position of the glycerol backbone. Next, magnesium-dependent phosphatidate phosphatase catalyzes the conversion of phosphatidic acid into diacylglycerol. Last, the enzyme diacylglycerol O-acyltransferase synthesizes triacylglycerol from diacylglycerol and a fatty acyl-CoA.

## Reactions
1. NADH + Dihydroxyacetone phosphate + Hydrogen Ion => NAD + Glycerol 3-phosphate; catalyst: Glycerol-3-phosphate dehydrogenase [NAD(+)], cytoplasmic (GPD1)
2. Heneicosanoyl-CoA + Glycerol 3-phosphate => Coenzyme A + LPA(21:0/0:0); catalyst: Glycerol-3-phosphate acyltransferase 1, mitochondrial (GPAM)
3. LPA(21:0/0:0) + Isotetradecanoyl-CoA => Coenzyme A + PA(21:0/i-14:0); catalyst: 1-acyl-sn-glycerol-3-phosphate acyltransferase alpha (AGPAT1)
4. Water + PA(21:0/i-14:0) => DG(21:0/i-14:0/0:0) + Phosphate; catalyst: Phosphatidate phosphatase LPIN1 (LPIN1)
5. Isopentadecanoyl-CoA + DG(21:0/i-14:0/0:0) => TG(21:0/i-14:0/i-15:0) + Coenzyme A; catalyst: Diacylglycerol O-acyltransferase 1 (DGAT1)

## Linked pathways
Glycolysis via Dihydroxyacetone phosphate

## Proteins
Glycerol-3-phosphate acyltransferase 1, mitochondrial (GPAM, Q9HCL2); Glycerol-3-phosphate dehydrogenase [NAD(+)], cytoplasmic (GPD1, P21695); 1-acyl-sn-glycerol-3-phosphate acyltransferase alpha (AGPAT1, Q99943); Diacylglycerol O-acyltransferase 1 (DGAT1, O75907); Phosphatidate phosphatase LPIN1 (LPIN1, Q14693)

## Metabolites
Coenzyme A; DG(21:0/i-14:0/0:0); Dihydroxyacetone phosphate; Glycerol 3-phosphate; Heneicosanoyl-CoA; Hydrogen Ion; Isopentadecanoyl-CoA; Isotetradecanoyl-CoA; LPA(21:0/0:0); NAD; NADH; PA(21:0/i-14:0); Phosphate; TG(21:0/i-14:0/i-15:0); Water

## References
PMID 18238778, PMID 21873652, PMID 16214399, PMID 8944226, PMID 24549054, PMID 7772607, PMID 14702039, PMID 17974005